Path2Models BMID000000141214: Streptomycin biosynthesis
Organism: Amoebophilus asiaticus (strain 5a2)
4 reactions and 4 genes.
The model assigns no subsystems; reactions are grouped by the KEGG pathway of their KEGG reaction, so a group may be only a fragment of its pathway. Arrows are two-way because the pipeline did not curate directions.

reaction | equation | compartment | EC | gene rule | PMID
dTDP-6-deoxy-L-talose:NADP+ 4-oxidoreductase | H(+) + dTDP-4-dehydro-6-deoxy-L-mannose(2-) + NADPH ⇌ NADP(+) + dTDP-6-deoxy-beta-L-mannose | intracellular | 1.1.1.133, 1.1.1.134 | Aasi_1063 | -
dTDP-4-dehydro-6-deoxy-D-glucose 3,5-epimerase | dTDP-4-dehydro-6-deoxy-L-mannose(2-) ⇌ dTDP-4-dehydro-6-deoxy-alpha-D-glucose | intracellular | 5.1.3.13 | Aasi_1062 | -
dTDPglucose 4,6-hydro-lyase | H2O + dTDP-4-dehydro-6-deoxy-alpha-D-glucose ⇌ dTDP-alpha-D-glucose | intracellular | 4.2.1.46 | Aasi_1064 | -
dTTP:alpha-D-glucose-1-phosphate thymidylyltransferase | H(+) + diphosphate(3-) + dTDP-alpha-D-glucose ⇌ H(+) + dTTP(3-) + alpha-D-glucose 1-phosphate(2-) | intracellular | 2.7.7.24, 2.7.7.33 | Aasi_0077 | -

Genes: Aasi_1063, Aasi_1062, Aasi_1064, Aasi_0077